Pentose phosphate pathway in an organism or community that the file does not name
Subsystem of Model Exported from COBRA Toolbox (emilpaulitz/PCM), a genome-scale metabolic model of an organism or community that the file does not name. It holds 10 reactions and 4 genes.

1. 6-Phosphogluconolactonase (6PGL_h), EC 3.1.1.31
   H2O, water + Glucono-delta-lactone-6-phosphate + 0.00244443 prot_G01198 → H+, proton + 6-Phospho-D-gluconate  (chloroplast)
   Genes: ATAre_2_5G31080

2. ATP:D-fructose-6-phosphate 1-phosphotransferase (R00756_EXP_1), EC 2.7.1.11
   Adenosine 5-triphosphate + H+, proton + D-Fructose 6-phosphate + 0.446606 prot_G00575 → Adenosine 5-diphosphate + Fructose 1,6-bisphosphate  (chloroplast)
   Genes: ATAre_2_2G22150

3. ATP:D-fructose-6-phosphate 1-phosphotransferase (R00756_EXP_2), EC 2.7.1.11
   Adenosine 5-triphosphate + H+, proton + D-Fructose 6-phosphate + 0.226449 prot_G01260 → Adenosine 5-diphosphate + Fructose 1,6-bisphosphate  (chloroplast)
   Genes: ATAre_2_5G59710

4. D-Ribose 1,5-phosphomutase (reversible) (R01057_REV), EC 5.4.2.2
   2 H+, proton + D-Ribose 5-phosphate + 0.0474518 prot_Q9SCY0 → alpha-D-Ribose 1-phosphate  (chloroplast)
   Genes: At5g51820

5. D-Ribose 1,5-phosphomutase (R01057), EC 5.4.2.2
   alpha-D-Ribose 1-phosphate + 0.0474518 prot_Q9SCY0 → 2 H+, proton + D-Ribose 5-phosphate  (chloroplast)
   Genes: At5g51820

6. D-glyceraldehyde 3-phosphate:NADP+ oxidoreductase (R01058), EC 1.2.1.9, 1.2.1.90
   H2O, water + Nicotinamide adenine dinucleotide phosphate + Glyceraldehyde 3-phosphate + 0.448082 prot_standard → Nicotinamide adenine dinucleotide phosphate - reduced + 2 H+, proton + 3-Phosphoglycerate  (chloroplast)
   Note: Imported from aragem model, gpr from Uniprot

7. beta-D-glucose:NAD+ 1-oxoreductase (R01520), EC 1.1.1.47
   beta-D-Glucose + Nicotinamide adenine dinucleotide + 0.448082 prot_standard → Nicotinamide adenine dinucleotide - reduced + H+, proton + D-Glucono-1,5-lactone  (chloroplast)
   Note: Evidence and GPR from Uniprot or BRENDA

8. D-glucono-1,5-lactone lactonohydrolase (R01519), EC 3.1.1.17
   H2O, water + D-Glucono-1,5-lactone + 0.448082 prot_standard → D-Gluconic acid  (chloroplast)
   Note: Evidence and GPR from Uniprot or BRENDA

9. ATP:D-gluconate 6-phosphotransferase (R01737), EC 2.7.1.12
   Adenosine 5-triphosphate + D-Gluconic acid + 0.448082 prot_standard → Adenosine 5-diphosphate + 2 H+, proton + 6-Phospho-D-gluconate  (chloroplast)
   Note: Evidence and GPR from Uniprot or BRENDA

10. beta-D-glucose:NADP+ 1-oxoreductase (R01521), EC 1.1.1.47
   Nicotinamide adenine dinucleotide phosphate + beta-D-Glucose + 0.448082 prot_standard → Nicotinamide adenine dinucleotide phosphate - reduced + H+, proton + D-Glucono-1,5-lactone  (chloroplast)
   Note: Evidence and GPR from Uniprot or BRENDA